Glycerophospholipid metabolism in an organism or community that the file does not name
Subsystem of bin1.fa_assembly.RAST.mdl (vicru93/Community-scale-metabolic-modelling-in-AD), a genome-scale metabolic model of an organism or community that the file does not name. It holds 14 reactions and 2 genes.
The model file names no subsystems; reactions are grouped by the subsystem or pathway that their identifiers have in BiGG, VMH, KEGG or MetaCyc, so a group may be only a fragment of its pathway.

- H2O + Glycerophosphoglycerol → H+ + Glycerol-3-phosphate + Glycerol in the cytosol. Glycerophosphodiester phosphodiesterase (Glycerophosphoglycerol) (EC 3.1.4.46), encoded by bin1.fa_assembly.RAST.CDS.796_mRNA and bin1.fa_assembly.RAST.CDS.796. Rhea 29908; MetaNetX MNXR100413.
- H2O + Glycerophosphoserine ⇌ L-Serine + H+ + Glycerol-3-phosphate in the cytosol. Glycerophosphodiester phosphodiesterase (Glycerophosphoserine) (EC 3.1.4.46), encoded by bin1.fa_assembly.RAST.CDS.796_mRNA and bin1.fa_assembly.RAST.CDS.796. Rhea 29876; MetaNetX MNXR100412.
- L-Serine + CDP-1,2-dioctadecanoylglycerol → CMP + 2 H+ + phosphatidylserine dioctadecanoyl in the cytosol. Phosphatidylserine syntase (n-C18:0) (EC 2.7.8.8), no gene assigned. MetaNetX MNXR103271.
- phosphatidylserine dioctadecanoyl + 2 H+ → CO2 + phosphatidylethanolamine dioctadecanoyl in the cytosol. Phosphatidylserine decarboxylase (n-C18:0) (EC 4.1.1.65), no gene assigned. MetaNetX MNXR103234.
- 2 H+ + Glycerol-3-phosphate + ocdca → 2-octadecanoyl-sn-glycerol 3-phosphate + H2O in the cytosol. Lysophospholipase L2 (2-acylglycerophosphotidate, n-C18:0) (EC 3.1.1.5), no gene assigned. MetaNetX MNXR101167.
- H+ + ocdca + 2-octadecanoyl-sn-glycerol 3-phosphate → 1,2-dioctadecanoyl-sn-glycerol 3-phosphate + H2O in the cytosol. Phospholipase A1 (phosphatidate, n-C18:0) (periplasm) (EC 3.1.1.32), no gene assigned. MetaNetX MNXR102972.
- CTP + 1,2-dioctadecanoyl-sn-glycerol 3-phosphate → CDP-1,2-dioctadecanoylglycerol + PPi + H+ in the cytosol. CDP-diacylglycerol synthetase (n-C18:0) (EC 2.7.7.41), no gene assigned. MetaNetX MNXR97160.
- Glycerol-3-phosphate + CDP-1,2-dioctadecanoylglycerol → CMP + Phosphatidylglycerophosphate dioctadecanoyl in the cytosol. Phosphatidylglycerol synthase (n-C18:0) (EC 2.7.8.5), no gene assigned. MetaNetX MNXR102595.
- Phosphatidylglycerophosphate dioctadecanoyl + H2O → Phosphate + H+ + Phosphatidylglycerol dioctadecanoyl in the cytosol. phosphatidylglycerol phosphate phosphatase (n-C18:0) (EC 3.1.3.27), no gene assigned. MetaNetX MNXR102566.
- H2O + 1,2-dioctadecanoyl-sn-glycerol 3-phosphate → Phosphate + H+ + 1,2-Diacyl-sn-glycerol dioctadecanoyl in the cytosol. Phosphatidate phosphatase (n-C18:0) (EC 3.1.3.4), no gene assigned. MetaNetX MNXR135916.
- CTP + Glycerol-3-phosphate → PPi + CDPglycerol in the cytosol. CTP:sn-glycerol-3-phosphate cytidylyltransferase (EC 2.7.7.39), no gene assigned. Rhea 13362, 13364; KEGG R00856; MetaNetX MNXR99872.
- H2O + Glycerophosphocholine → H+ + Glycerol-3-phosphate + Choline in the cytosol. sn-Glycero-3-phosphocholine glycerophosphohydrolase (EC 3.1.4.2, 3.1.4.46), encoded by bin1.fa_assembly.RAST.CDS.796_mRNA and bin1.fa_assembly.RAST.CDS.796. Rhea 16064, 16062; KEGG R01030; MetaNetX MNXR100410, MNXR141159.
- H2O + Glycerophosphoethanolamine → H+ + Glycerol-3-phosphate + Aminoethanol in the cytosol. sn-Glycero-3-phosphoethanolamine glycerophosphohydrolase (EC 3.1.4.2, 3.1.4.46), encoded by bin1.fa_assembly.RAST.CDS.796_mRNA and bin1.fa_assembly.RAST.CDS.796. Rhea 29322; KEGG R01470; MetaNetX MNXR100411, MNXR141883.
- NADPH + H+ + Glycerone-phosphate → NADP + Glycerol-3-phosphate in the cytosol. sn-Glycerol-3-phosphate:NADP+ 2-oxidoreductase (EC 1.1.1.94), no gene assigned. Rhea 11099, 11094; KEGG R00844; MetaNetX MNXR99877.